nitrate reduction X (dissimilatory, periplasmic) in an organism or community that the file does not name
Subsystem of GCA_002925905.1 (dienerlab/2026_strain_course), a genome-scale metabolic model of an organism or community that the file does not name. It holds 7 reactions and 3 genes.

1. glycerol-3-phosphate dehydrogenase (menaquinone 7), EC 1.1.5.3
   Glycerol-3-phosphate + Menaquinone 7 => Glycerone-phosphate + mql7  (cytosol)
   Genes: PRDB01000009_1_131 and PRDB01000009_1_132 and PRDB01000009_1_133

2. sn-glycerol 3-phosphate:ubiquinone-8 oxidoreductase, EC 1.1.5.3
   Glycerol-3-phosphate + Ubiquinone-8 => Glycerone-phosphate + Ubiquinol-8  (cytosol)
   Genes: PRDB01000009_1_131 and PRDB01000009_1_132 and PRDB01000009_1_133

3. glycerol-3-phosphate dehydrogenase (menaquinone-8), EC 1.1.5.3
   Glycerol-3-phosphate + Menaquinone 8 => Glycerone-phosphate + Menaquinol 8  (cytosol)
   Genes: PRDB01000009_1_131 and PRDB01000009_1_132 and PRDB01000009_1_133

4. anaerobic glycerol-3-phosphate dehydrogenase, EC 1.1.5.3
   Glycerol-3-phosphate + 2-Demethylmenaquinone 8 => Glycerone-phosphate + 2-Demethylmenaquinol 8  (cytosol)
   Genes: PRDB01000009_1_131 and PRDB01000009_1_132 and PRDB01000009_1_133

5. glycerol-3-phosphate dehydrogenase (methylmenaquinone 7), EC 1.1.5.3
   Glycerol-3-phosphate + methylmenaquinone 7 => Glycerone-phosphate + methymenaquinol 7  (cytosol)
   Genes: PRDB01000009_1_131 and PRDB01000009_1_132 and PRDB01000009_1_133

6. sn-glycerol 3-phosphate:ubiquinone oxidoreductase, EC 1.1.5.3
   Glycerol-3-phosphate + Q => Glycerone-phosphate + QH2  (cytosol)
   Genes: PRDB01000009_1_131 and PRDB01000009_1_132 and PRDB01000009_1_133

7. sn-glycerol 3-phosphate:quinone oxidoreductase, EC 1.1.5.3
   Glycerol-3-phosphate + Chinone => Glycerone-phosphate + Quinol  (cytosol)
   Genes: PRDB01000009_1_131 and PRDB01000009_1_132 and PRDB01000009_1_133

Genes: PRDB01000009_1_131, PRDB01000009_1_132, PRDB01000009_1_133